Transport in Saccharomyces cerevisiae S288C (part 7 of 37)
Subsystem of ecYeast9-isozyme (HanhanXioyoge/ECOMAP), a genome-scale metabolic model of Saccharomyces cerevisiae S288C. It holds 5314 reactions and 664 genes.
The model file names no subsystems; reactions are grouped by the subsystem or pathway that their identifiers have in BiGG, VMH, KEGG or MetaCyc, so a group may be only a fragment of its pathway.

- triglyceride (1-18:0, 2-16:1, 3-18:1) [endoplasmic reticulum membrane] + 1-acylglycerophosphocholine (16:1) [endoplasmic reticulum membrane] + 6048.08 prot_pool [cytoplasm] => diglyceride (1-18:0, 2-16:1) [endoplasmic reticulum membrane] + phosphatidylcholine (1-16:1, 2-18:1) [endoplasmic reticulum membrane]. PC (1-16:1, 2-18:1) diacylglycerol (1-18:0, 2-16:1) acyltransferase, ER membrane (reversible) (EC 2.3.1.158), encoded by LRO1.
- diglyceride (1-18:0, 2-16:1) [endoplasmic reticulum membrane] + phosphatidylethanolamine (1-16:1, 2-18:1) [endoplasmic reticulum membrane] + 6048.08 prot_pool [cytoplasm] => triglyceride (1-18:0, 2-16:1, 3-18:1) [endoplasmic reticulum membrane] + 1-acylglycerophosphoethanolamine (16:1) [endoplasmic reticulum membrane]. PE (1-16:1, 2-18:1) diacylglycerol (1-18:0, 2-16:1) acyltransferase, ER membrane (EC 2.3.1.158), encoded by LRO1.
- triglyceride (1-18:0, 2-16:1, 3-18:1) [endoplasmic reticulum membrane] + 1-acylglycerophosphocholine (18:0) [endoplasmic reticulum membrane] + 6048.08 prot_pool [cytoplasm] => diglyceride (1-18:0, 2-16:1) [endoplasmic reticulum membrane] + phosphatidylcholine (1-18:0, 2-18:1) [endoplasmic reticulum membrane]. PC (1-18:0, 2-18:1) diacylglycerol (1-18:0, 2-16:1) acyltransferase, ER membrane (reversible) (EC 2.3.1.158), encoded by LRO1.
- diglyceride (1-18:0, 2-16:1) [endoplasmic reticulum membrane] + phosphatidylethanolamine (1-18:0, 2-18:1) [endoplasmic reticulum membrane] + 6048.08 prot_pool [cytoplasm] => triglyceride (1-18:0, 2-16:1, 3-18:1) [endoplasmic reticulum membrane] + 1-acylglycerophosphoethanolamine (18:0) [endoplasmic reticulum membrane]. PE (1-18:0, 2-18:1) diacylglycerol (1-18:0, 2-16:1) acyltransferase, ER membrane (EC 2.3.1.158), encoded by LRO1.
- triglyceride (1-18:0, 2-16:1, 3-18:1) [endoplasmic reticulum membrane] => triglyceride (1-18:0, 2-16:1, 3-18:1) [lipid particle]. TAG (1-18:0, 2-16:1, 3-18:1) transport, ER membrane-lipid particle, no gene assigned.
- triglyceride (1-18:0, 2-16:1, 3-18:1) [lipid particle] + H2O [lipid particle] + 2.31972 prot_pool [cytoplasm] => H+ [lipid particle] + oleate [lipid particle] + diglyceride (1-18:0, 2-16:1) [lipid particle]. TAG lipase (1-18:0, 2-16:1, 3-18:1), lipid particle (EC 3.1.1.-, 3.1.1.3), encoded by TGL4.
- triglyceride (1-18:0, 2-16:1, 3-18:1) [lipid particle] + H2O [lipid particle] + 1.66244 prot_pool [cytoplasm] => H+ [lipid particle] + oleate [lipid particle] + diglyceride (1-18:0, 2-16:1) [lipid particle]. TAG lipase (1-18:0, 2-16:1, 3-18:1), lipid particle (EC 3.1.1.-, 3.1.1.3), encoded by TGL3.
- triglyceride (1-18:0, 2-16:1, 3-18:1) [lipid particle] + H2O [lipid particle] + 1.91319 prot_pool [cytoplasm] => H+ [lipid particle] + oleate [lipid particle] + diglyceride (1-18:0, 2-16:1) [lipid particle]. TAG lipase (1-18:0, 2-16:1, 3-18:1), lipid particle (EC 3.1.1.-, 3.1.1.3), encoded by TGL5.
- triglyceride (1-18:0, 2-16:1, 3-18:1) [lipid particle] => triglyceride (1-18:0, 2-16:1, 3-18:1) [endoplasmic reticulum membrane]. TAG (1-18:0, 2-16:1, 3-18:1) transport, ER membrane-lipid particle (reversible), no gene assigned.
- triglyceride (1-18:0, 2-16:1, 3-18:1) [endoplasmic reticulum membrane] => 0.859411 triglyceride backbone [endoplasmic reticulum membrane] + 0.254413 C16:1 chain [cytoplasm] + 0.284483 C18:0 chain [cytoplasm] + 0.282467 C18:1 chain [cytoplasm]. triglyceride (1-18:0, 2-16:1, 3-18:1) [endoplasmic reticulum membrane] SLIME rxn, no gene assigned.
- triglyceride (1-18:0, 2-18:1, 3-16:1) [endoplasmic reticulum membrane] + 1-acylglycerophosphoethanolamine (18:0) [endoplasmic reticulum membrane] + 6048.08 prot_pool [cytoplasm] => diglyceride (1-18:0, 2-18:1) [endoplasmic reticulum membrane] + phosphatidylethanolamine (1-18:0, 2-16:1) [endoplasmic reticulum membrane]. PE (1-18:0, 2-16:1) diacylglycerol (1-18:0, 2-18:1) acyltransferase, ER membrane (reversible) (EC 2.3.1.158), encoded by LRO1.
- palmitoyl-CoA [endoplasmic reticulum membrane] + diglyceride (1-18:0, 2-18:1) [endoplasmic reticulum membrane] + 21.6223 prot_pool [cytoplasm] => coenzyme A [endoplasmic reticulum membrane] + triglyceride (1-18:0, 2-18:1, 3-16:0) [endoplasmic reticulum membrane]. diacylglycerol acyltransferase (1-18:0, 2-18:1, 3-16:0), ER membrane (EC 2.3.1.20, 2.3.1.22, 2.3.1.26), encoded by ARE1.
- triglyceride (1-18:0, 2-18:1, 3-16:0) [endoplasmic reticulum membrane] => triglyceride (1-18:0, 2-18:1, 3-16:0) [lipid particle]. TAG (1-18:0, 2-18:1, 3-16:0) transport, ER membrane-lipid particle, no gene assigned.
- triglyceride (1-18:0, 2-18:1, 3-16:0) [lipid particle] + H2O [lipid particle] + 0.977575 prot_pool [cytoplasm] => H+ [lipid particle] + palmitate [lipid particle] + diglyceride (1-18:0, 2-18:1) [lipid particle]. TAG lipase (1-18:0, 2-18:1, 3-16:0), lipid particle (EC 3.1.1.-, 3.1.1.3), encoded by LDH1.
- palmitoyl-CoA [lipid particle] + diglyceride (1-18:0, 2-18:1) [lipid particle] + 14.4055 prot_pool [cytoplasm] => coenzyme A [lipid particle] + triglyceride (1-18:0, 2-18:1, 3-16:0) [lipid particle]. diacylglycerol acyltransferase (1-18:0, 2-18:1, 3-16:0), lipid particle (EC 2.3.1.20, 2.3.1.22), encoded by DGA1.
- triglyceride (1-18:0, 2-18:1, 3-16:0) [lipid particle] + H2O [lipid particle] + 2.31972 prot_pool [cytoplasm] => H+ [lipid particle] + palmitate [lipid particle] + diglyceride (1-18:0, 2-18:1) [lipid particle]. TAG lipase (1-18:0, 2-18:1, 3-16:0), lipid particle (EC 3.1.1.-, 3.1.1.3), encoded by TGL4.
- palmitoleoyl-CoA(4-) [lipid particle] + diglyceride (1-18:0, 2-18:1) [lipid particle] + 14.4055 prot_pool [cytoplasm] => coenzyme A [lipid particle] + triglyceride (1-18:0, 2-18:1, 3-16:1) [lipid particle]. diacylglycerol acyltransferase (1-18:0, 2-18:1, 3-16:1), lipid particle (EC 2.3.1.20, 2.3.1.22), encoded by DGA1.
- triglyceride (1-18:0, 2-18:1, 3-16:1) [lipid particle] + H2O [lipid particle] + 0.977575 prot_pool [cytoplasm] => H+ [lipid particle] + palmitoleate [lipid particle] + diglyceride (1-18:0, 2-18:1) [lipid particle]. TAG lipase (1-18:0, 2-18:1, 3-16:1), lipid particle (EC 3.1.1.-, 3.1.1.3), encoded by LDH1.
- stearoyl-CoA [lipid particle] + diglyceride (1-18:0, 2-18:1) [lipid particle] + 14.4055 prot_pool [cytoplasm] => coenzyme A [lipid particle] + triglyceride (1-18:0, 2-18:1, 3-18:0) [lipid particle]. diacylglycerol acyltransferase (1-18:0, 2-18:1, 3-18:0), lipid particle (EC 2.3.1.20, 2.3.1.22), encoded by DGA1.
- triglyceride (1-18:0, 2-18:1, 3-18:0) [lipid particle] + H2O [lipid particle] + 0.977575 prot_pool [cytoplasm] => H+ [lipid particle] + stearate [lipid particle] + diglyceride (1-18:0, 2-18:1) [lipid particle]. TAG lipase (1-18:0, 2-18:1, 3-18:0), lipid particle (EC 3.1.1.-, 3.1.1.3), encoded by LDH1.
- oleoyl-CoA [lipid particle] + diglyceride (1-18:0, 2-18:1) [lipid particle] + 14.4055 prot_pool [cytoplasm] => coenzyme A [lipid particle] + triglyceride (1-18:0, 2-18:1, 3-18:1) [lipid particle]. diacylglycerol acyltransferase (1-18:0, 2-18:1, 3-18:1), lipid particle (EC 2.3.1.20, 2.3.1.22), encoded by DGA1.
- triglyceride (1-18:0, 2-18:1, 3-18:1) [lipid particle] + H2O [lipid particle] + 0.977575 prot_pool [cytoplasm] => H+ [lipid particle] + oleate [lipid particle] + diglyceride (1-18:0, 2-18:1) [lipid particle]. TAG lipase (1-18:0, 2-18:1, 3-18:1), lipid particle (EC 3.1.1.-, 3.1.1.3), encoded by LDH1.
- diglyceride (1-18:0, 2-18:1) [lipid particle] + H2O [lipid particle] + 1.66244 prot_pool [cytoplasm] => H+ [lipid particle] + oleate [lipid particle] + 1-monoglyceride (18:0) [lipid particle]. DAG lipase (1-18:0, 2-18:1), lipid particle (EC 3.1.1.3), encoded by TGL3.
- diglyceride (1-18:0, 2-18:1) [lipid particle] => diglyceride (1-18:0, 2-18:1) [cytoplasm]. diglyceride (1-18:0, 2-18:1) transport, cytoplasm-lipid particle (reversible), no gene assigned.
- diglyceride (1-18:0, 2-18:1) [cytoplasm] => diglyceride (1-18:0, 2-18:1) [endoplasmic reticulum membrane]. diglyceride (1-18:0, 2-18:1) transport, cytoplasm-ER membrane, no gene assigned.
- palmitoyl-CoA [endoplasmic reticulum membrane] + diglyceride (1-18:0, 2-18:1) [endoplasmic reticulum membrane] + 22.3499 prot_pool [cytoplasm] => coenzyme A [endoplasmic reticulum membrane] + triglyceride (1-18:0, 2-18:1, 3-16:0) [endoplasmic reticulum membrane]. diacylglycerol acyltransferase (1-18:0, 2-18:1, 3-16:0), ER membrane (EC 2.3.1.20, 2.3.1.22, 2.3.1.26), encoded by ARE2.
- triglyceride (1-18:0, 2-18:1, 3-16:0) [endoplasmic reticulum membrane] => 0.861427 triglyceride backbone [endoplasmic reticulum membrane] + 0.256429 C16:0 chain [cytoplasm] + 0.284483 C18:0 chain [cytoplasm] + 0.282467 C18:1 chain [cytoplasm]. triglyceride (1-18:0, 2-18:1, 3-16:0) [endoplasmic reticulum membrane] SLIME rxn, no gene assigned.
- palmitoyl-CoA [endoplasmic reticulum membrane] + diglyceride (1-18:0, 2-18:1) [endoplasmic reticulum membrane] + 14.4055 prot_pool [cytoplasm] => coenzyme A [endoplasmic reticulum membrane] + triglyceride (1-18:0, 2-18:1, 3-16:0) [endoplasmic reticulum membrane]. diacylglycerol acyltransferase (1-18:0, 2-18:1, 3-16:0), ER membrane (EC 2.3.1.20, 2.3.1.22, 2.3.1.26), encoded by DGA1.
- palmitoleoyl-CoA(4-) [endoplasmic reticulum membrane] + diglyceride (1-18:0, 2-18:1) [endoplasmic reticulum membrane] + 21.6223 prot_pool [cytoplasm] => coenzyme A [endoplasmic reticulum membrane] + triglyceride (1-18:0, 2-18:1, 3-16:1) [endoplasmic reticulum membrane]. diacylglycerol acyltransferase (1-18:0, 2-18:1, 3-16:1), ER membrane (EC 2.3.1.20, 2.3.1.22, 2.3.1.26), encoded by ARE1.
- triglyceride (1-18:0, 2-18:1, 3-16:1) [endoplasmic reticulum membrane] + 1-acylglycerophosphoethanolamine (16:0) [endoplasmic reticulum membrane] + 6048.08 prot_pool [cytoplasm] => diglyceride (1-18:0, 2-18:1) [endoplasmic reticulum membrane] + phosphatidylethanolamine (1-16:0, 2-16:1) [endoplasmic reticulum membrane]. PE (1-16:0, 2-16:1) diacylglycerol (1-18:0, 2-18:1) acyltransferase, ER membrane (reversible) (EC 2.3.1.158), encoded by LRO1.
- palmitoleoyl-CoA(4-) [endoplasmic reticulum membrane] + diglyceride (1-18:0, 2-18:1) [endoplasmic reticulum membrane] + 22.3499 prot_pool [cytoplasm] => coenzyme A [endoplasmic reticulum membrane] + triglyceride (1-18:0, 2-18:1, 3-16:1) [endoplasmic reticulum membrane]. diacylglycerol acyltransferase (1-18:0, 2-18:1, 3-16:1), ER membrane (EC 2.3.1.20, 2.3.1.22, 2.3.1.26), encoded by ARE2.
- triglyceride (1-18:0, 2-18:1, 3-16:1) [endoplasmic reticulum membrane] + 1-acylglycerophosphoethanolamine (16:1) [endoplasmic reticulum membrane] + 6048.08 prot_pool [cytoplasm] => diglyceride (1-18:0, 2-18:1) [endoplasmic reticulum membrane] + phosphatidylethanolamine (1-16:1, 2-16:1) [endoplasmic reticulum membrane]. PE (1-16:1, 2-16:1) diacylglycerol (1-18:0, 2-18:1) acyltransferase, ER membrane (reversible) (EC 2.3.1.158), encoded by LRO1.
- palmitoleoyl-CoA(4-) [endoplasmic reticulum membrane] + diglyceride (1-18:0, 2-18:1) [endoplasmic reticulum membrane] + 14.4055 prot_pool [cytoplasm] => coenzyme A [endoplasmic reticulum membrane] + triglyceride (1-18:0, 2-18:1, 3-16:1) [endoplasmic reticulum membrane]. diacylglycerol acyltransferase (1-18:0, 2-18:1, 3-16:1), ER membrane (EC 2.3.1.20, 2.3.1.22, 2.3.1.26), encoded by DGA1.
- triglyceride (1-18:0, 2-18:1, 3-16:1) [endoplasmic reticulum membrane] + 1-acylglycerophosphoethanolamine (18:1) [endoplasmic reticulum membrane] + 6048.08 prot_pool [cytoplasm] => diglyceride (1-18:0, 2-18:1) [endoplasmic reticulum membrane] + phosphatidylethanolamine (1-18:1, 2-16:1) [endoplasmic reticulum membrane]. PE (1-18:1, 2-16:1) diacylglycerol (1-18:0, 2-18:1) acyltransferase, ER membrane (reversible) (EC 2.3.1.158), encoded by LRO1.
- stearoyl-CoA [endoplasmic reticulum membrane] + diglyceride (1-18:0, 2-18:1) [endoplasmic reticulum membrane] + 21.6223 prot_pool [cytoplasm] => coenzyme A [endoplasmic reticulum membrane] + triglyceride (1-18:0, 2-18:1, 3-18:0) [endoplasmic reticulum membrane]. diacylglycerol acyltransferase (1-18:0, 2-18:1, 3-18:0), ER membrane (EC 2.3.1.20, 2.3.1.22, 2.3.1.26), encoded by ARE1.
- triglyceride (1-18:0, 2-18:1, 3-18:0) [endoplasmic reticulum membrane] => triglyceride (1-18:0, 2-18:1, 3-18:0) [lipid particle]. TAG (1-18:0, 2-18:1, 3-18:0) transport, ER membrane-lipid particle, no gene assigned.
- triglyceride (1-18:0, 2-18:1, 3-18:0) [lipid particle] + H2O [lipid particle] + 2.31972 prot_pool [cytoplasm] => H+ [lipid particle] + stearate [lipid particle] + diglyceride (1-18:0, 2-18:1) [lipid particle]. TAG lipase (1-18:0, 2-18:1, 3-18:0), lipid particle (EC 3.1.1.-, 3.1.1.3), encoded by TGL4.
- triglyceride (1-18:0, 2-18:1, 3-18:0) [lipid particle] + H2O [lipid particle] + 1.66244 prot_pool [cytoplasm] => H+ [lipid particle] + stearate [lipid particle] + diglyceride (1-18:0, 2-18:1) [lipid particle]. TAG lipase (1-18:0, 2-18:1, 3-18:0), lipid particle (EC 3.1.1.-, 3.1.1.3), encoded by TGL3.
- triglyceride (1-18:0, 2-18:1, 3-18:0) [lipid particle] + H2O [lipid particle] + 1.91319 prot_pool [cytoplasm] => H+ [lipid particle] + stearate [lipid particle] + diglyceride (1-18:0, 2-18:1) [lipid particle]. TAG lipase (1-18:0, 2-18:1, 3-18:0), lipid particle (EC 3.1.1.-, 3.1.1.3), encoded by TGL5.
- triglyceride (1-18:0, 2-18:1, 3-18:0) [lipid particle] => triglyceride (1-18:0, 2-18:1, 3-18:0) [endoplasmic reticulum membrane]. TAG (1-18:0, 2-18:1, 3-18:0) transport, ER membrane-lipid particle (reversible), no gene assigned.
- triglyceride (1-18:0, 2-18:1, 3-18:0) [endoplasmic reticulum membrane] => 0.889481 triglyceride backbone [endoplasmic reticulum membrane] + 0.568965 C18:0 chain [cytoplasm] + 0.282467 C18:1 chain [cytoplasm]. triglyceride (1-18:0, 2-18:1, 3-18:0) [endoplasmic reticulum membrane] SLIME rxn, no gene assigned.
- stearoyl-CoA [endoplasmic reticulum membrane] + diglyceride (1-18:0, 2-18:1) [endoplasmic reticulum membrane] + 22.3499 prot_pool [cytoplasm] => coenzyme A [endoplasmic reticulum membrane] + triglyceride (1-18:0, 2-18:1, 3-18:0) [endoplasmic reticulum membrane]. diacylglycerol acyltransferase (1-18:0, 2-18:1, 3-18:0), ER membrane (EC 2.3.1.20, 2.3.1.22, 2.3.1.26), encoded by ARE2.
- stearoyl-CoA [endoplasmic reticulum membrane] + diglyceride (1-18:0, 2-18:1) [endoplasmic reticulum membrane] + 14.4055 prot_pool [cytoplasm] => coenzyme A [endoplasmic reticulum membrane] + triglyceride (1-18:0, 2-18:1, 3-18:0) [endoplasmic reticulum membrane]. diacylglycerol acyltransferase (1-18:0, 2-18:1, 3-18:0), ER membrane (EC 2.3.1.20, 2.3.1.22, 2.3.1.26), encoded by DGA1.
- oleoyl-CoA [endoplasmic reticulum membrane] + diglyceride (1-18:0, 2-18:1) [endoplasmic reticulum membrane] + 21.6223 prot_pool [cytoplasm] => coenzyme A [endoplasmic reticulum membrane] + triglyceride (1-18:0, 2-18:1, 3-18:1) [endoplasmic reticulum membrane]. diacylglycerol acyltransferase (1-18:0, 2-18:1, 3-18:1), ER membrane (EC 2.3.1.20, 2.3.1.22, 2.3.1.26), encoded by ARE1.
- triglyceride (1-18:0, 2-18:1, 3-18:1) [endoplasmic reticulum membrane] + 1-acylglycerophosphoethanolamine (16:0) [endoplasmic reticulum membrane] + 6048.08 prot_pool [cytoplasm] => diglyceride (1-18:0, 2-18:1) [endoplasmic reticulum membrane] + phosphatidylethanolamine (1-16:0, 2-18:1) [endoplasmic reticulum membrane]. PE (1-16:0, 2-18:1) diacylglycerol (1-18:0, 2-18:1) acyltransferase, ER membrane (reversible) (EC 2.3.1.158), encoded by LRO1.
- oleoyl-CoA [endoplasmic reticulum membrane] + diglyceride (1-18:0, 2-18:1) [endoplasmic reticulum membrane] + 22.3499 prot_pool [cytoplasm] => coenzyme A [endoplasmic reticulum membrane] + triglyceride (1-18:0, 2-18:1, 3-18:1) [endoplasmic reticulum membrane]. diacylglycerol acyltransferase (1-18:0, 2-18:1, 3-18:1), ER membrane (EC 2.3.1.20, 2.3.1.22, 2.3.1.26), encoded by ARE2.
- triglyceride (1-18:0, 2-18:1, 3-18:1) [endoplasmic reticulum membrane] + 1-acylglycerophosphoethanolamine (16:1) [endoplasmic reticulum membrane] + 6048.08 prot_pool [cytoplasm] => diglyceride (1-18:0, 2-18:1) [endoplasmic reticulum membrane] + phosphatidylethanolamine (1-16:1, 2-18:1) [endoplasmic reticulum membrane]. PE (1-16:1, 2-18:1) diacylglycerol (1-18:0, 2-18:1) acyltransferase, ER membrane (reversible) (EC 2.3.1.158), encoded by LRO1.
- oleoyl-CoA [endoplasmic reticulum membrane] + diglyceride (1-18:0, 2-18:1) [endoplasmic reticulum membrane] + 14.4055 prot_pool [cytoplasm] => coenzyme A [endoplasmic reticulum membrane] + triglyceride (1-18:0, 2-18:1, 3-18:1) [endoplasmic reticulum membrane]. diacylglycerol acyltransferase (1-18:0, 2-18:1, 3-18:1), ER membrane (EC 2.3.1.20, 2.3.1.22, 2.3.1.26), encoded by DGA1.
- triglyceride (1-18:0, 2-18:1, 3-18:1) [endoplasmic reticulum membrane] + 1-acylglycerophosphoethanolamine (18:0) [endoplasmic reticulum membrane] + 6048.08 prot_pool [cytoplasm] => diglyceride (1-18:0, 2-18:1) [endoplasmic reticulum membrane] + phosphatidylethanolamine (1-18:0, 2-18:1) [endoplasmic reticulum membrane]. PE (1-18:0, 2-18:1) diacylglycerol (1-18:0, 2-18:1) acyltransferase, ER membrane (reversible) (EC 2.3.1.158), encoded by LRO1.
- H+ [endoplasmic reticulum membrane] + diglyceride (1-18:0, 2-18:1) [endoplasmic reticulum membrane] + CTP [endoplasmic reticulum membrane] + 8.82743 prot_pool [cytoplasm] => phosphatidate (1-18:0, 2-18:1) [endoplasmic reticulum membrane] + CDP [endoplasmic reticulum membrane]. DAG kinase (1-18:0, 2-18:1), ER membrane (EC 2.7.1.174), encoded by DGK1.
- H2O [endoplasmic reticulum membrane] + phosphatidate (1-18:0, 2-18:1) [endoplasmic reticulum membrane] + 2.28089 prot_pool [cytoplasm] => 2 H+ [endoplasmic reticulum membrane] + phosphate [endoplasmic reticulum membrane] + diglyceride (1-18:0, 2-18:1) [endoplasmic reticulum membrane]. PA phosphatase (1-18:0, 2-18:1), ER membrane (EC 3.1.3.4), encoded by PAH1.
- diglyceride (1-18:0, 2-18:1) [endoplasmic reticulum membrane] + CDP-ethanolamine [endoplasmic reticulum membrane] + 209.323 prot_pool [cytoplasm] => H+ [endoplasmic reticulum membrane] + CMP [endoplasmic reticulum membrane] + phosphatidylethanolamine (1-18:0, 2-18:1) [endoplasmic reticulum membrane]. ethanolaminephosphotransferase (1-18:0, 2-18:1), ER membrane (EC 2.7.8.1, 2.7.8.2), encoded by EPT1.
- S-adenosyl-L-methionine [endoplasmic reticulum membrane] + phosphatidylethanolamine (1-18:0, 2-18:1) [endoplasmic reticulum membrane] + 0.981801 prot_pool [cytoplasm] => H+ [endoplasmic reticulum membrane] + S-adenosyl-L-homocysteine [endoplasmic reticulum membrane] + phosphatidyl-N-methylethanolamine (1-18:0, 2-18:1) [endoplasmic reticulum membrane]. PE methyltransferase (1-18:0, 2-18:1), ER membrane (EC 2.1.1.17, 2.1.1.71), encoded by CHO2.
- S-adenosyl-L-methionine [endoplasmic reticulum membrane] + phosphatidyl-N-methylethanolamine (1-18:0, 2-18:1) [endoplasmic reticulum membrane] + 0.224583 prot_pool [cytoplasm] => H+ [endoplasmic reticulum membrane] + S-adenosyl-L-homocysteine [endoplasmic reticulum membrane] + phosphatidyl-N,N-dimethylethanolamine (1-18:0, 2-18:1) [endoplasmic reticulum membrane]. phosphatidyl-N-methylethanolamine methyltransferase (1-18:0, 2-18:1), ER membrane (EC 2.1.1.17, 2.1.1.71), encoded by OPI3.
- S-adenosyl-L-methionine [endoplasmic reticulum membrane] + phosphatidyl-N,N-dimethylethanolamine (1-18:0, 2-18:1) [endoplasmic reticulum membrane] + 0.224583 prot_pool [cytoplasm] => H+ [endoplasmic reticulum membrane] + S-adenosyl-L-homocysteine [endoplasmic reticulum membrane] + phosphatidylcholine (1-18:0, 2-18:1) [endoplasmic reticulum membrane]. phosphatidyl-N,N-dimethylethanolamine methyltransferase (1-18:0, 2-18:1), ER membrane (EC 2.1.1.17, 2.1.1.71), encoded by OPI3.
- diglyceride (1-16:0, 2-16:1) [endoplasmic reticulum membrane] + phosphatidylcholine (1-18:0, 2-18:1) [endoplasmic reticulum membrane] + 6048.08 prot_pool [cytoplasm] => triglyceride (1-16:0, 2-16:1, 3-18:1) [endoplasmic reticulum membrane] + 1-acylglycerophosphocholine (18:0) [endoplasmic reticulum membrane]. PC (1-18:0, 2-18:1) diacylglycerol (1-16:0, 2-16:1) acyltransferase, ER membrane (EC 2.3.1.158), encoded by LRO1.
- triglyceride (1-18:1, 2-16:1, 3-16:1) [endoplasmic reticulum membrane] + 1-acylglycerophosphocholine (18:0) [endoplasmic reticulum membrane] + 6048.08 prot_pool [cytoplasm] => diglyceride (1-18:1, 2-16:1) [endoplasmic reticulum membrane] + phosphatidylcholine (1-18:0, 2-16:1) [endoplasmic reticulum membrane]. PC (1-18:0, 2-16:1) diacylglycerol (1-18:1, 2-16:1) acyltransferase, ER membrane (reversible) (EC 2.3.1.158), encoded by LRO1.
- diglyceride (1-18:1, 2-16:1) [endoplasmic reticulum membrane] + CDP-choline [endoplasmic reticulum membrane] + 210.586 prot_pool [cytoplasm] => H+ [endoplasmic reticulum membrane] + CMP [endoplasmic reticulum membrane] + phosphatidylcholine (1-18:1, 2-16:1) [endoplasmic reticulum membrane]. cholinephosphotransferase (1-18:1, 2-16:1), ER membrane (EC 2.7.8.1, 2.7.8.2), encoded by CPT1.
- diglyceride (1-18:0, 2-16:1) [endoplasmic reticulum membrane] + phosphatidylcholine (1-18:1, 2-16:1) [endoplasmic reticulum membrane] + 6048.08 prot_pool [cytoplasm] => triglyceride (1-18:0, 2-16:1, 3-16:1) [endoplasmic reticulum membrane] + 1-acylglycerophosphocholine (18:1) [endoplasmic reticulum membrane]. PC (1-18:1, 2-16:1) diacylglycerol (1-18:0, 2-16:1) acyltransferase, ER membrane (EC 2.3.1.158), encoded by LRO1.
- triglyceride (1-18:1, 2-16:1, 3-16:1) [endoplasmic reticulum membrane] + 1-acylglycerophosphocholine (18:1) [endoplasmic reticulum membrane] + 6048.08 prot_pool [cytoplasm] => diglyceride (1-18:1, 2-16:1) [endoplasmic reticulum membrane] + phosphatidylcholine (1-18:1, 2-16:1) [endoplasmic reticulum membrane]. PC (1-18:1, 2-16:1) diacylglycerol (1-18:1, 2-16:1) acyltransferase, ER membrane (reversible) (EC 2.3.1.158), encoded by LRO1.
- diglyceride (1-18:1, 2-16:1) [endoplasmic reticulum membrane] + phosphatidylethanolamine (1-16:0, 2-16:1) [endoplasmic reticulum membrane] + 6048.08 prot_pool [cytoplasm] => triglyceride (1-18:1, 2-16:1, 3-16:1) [endoplasmic reticulum membrane] + 1-acylglycerophosphoethanolamine (16:0) [endoplasmic reticulum membrane]. PE (1-16:0, 2-16:1) diacylglycerol (1-18:1, 2-16:1) acyltransferase, ER membrane (EC 2.3.1.158), encoded by LRO1.
- triglyceride (1-18:1, 2-16:1, 3-16:1) [endoplasmic reticulum membrane] + 1-acylglycerophosphocholine (16:0) [endoplasmic reticulum membrane] + 6048.08 prot_pool [cytoplasm] => diglyceride (1-18:1, 2-16:1) [endoplasmic reticulum membrane] + phosphatidylcholine (1-16:0, 2-16:1) [endoplasmic reticulum membrane]. PC (1-16:0, 2-16:1) diacylglycerol (1-18:1, 2-16:1) acyltransferase, ER membrane (reversible) (EC 2.3.1.158), encoded by LRO1.
- diglyceride (1-18:1, 2-16:1) [endoplasmic reticulum membrane] + phosphatidylethanolamine (1-16:1, 2-16:1) [endoplasmic reticulum membrane] + 6048.08 prot_pool [cytoplasm] => triglyceride (1-18:1, 2-16:1, 3-16:1) [endoplasmic reticulum membrane] + 1-acylglycerophosphoethanolamine (16:1) [endoplasmic reticulum membrane]. PE (1-16:1, 2-16:1) diacylglycerol (1-18:1, 2-16:1) acyltransferase, ER membrane (EC 2.3.1.158), encoded by LRO1.
- triglyceride (1-18:1, 2-16:1, 3-16:1) [endoplasmic reticulum membrane] + 1-acylglycerophosphocholine (16:1) [endoplasmic reticulum membrane] + 6048.08 prot_pool [cytoplasm] => diglyceride (1-18:1, 2-16:1) [endoplasmic reticulum membrane] + phosphatidylcholine (1-16:1, 2-16:1) [endoplasmic reticulum membrane]. PC (1-16:1, 2-16:1) diacylglycerol (1-18:1, 2-16:1) acyltransferase, ER membrane (reversible) (EC 2.3.1.158), encoded by LRO1.
- diglyceride (1-18:1, 2-16:1) [endoplasmic reticulum membrane] + phosphatidylethanolamine (1-18:0, 2-16:1) [endoplasmic reticulum membrane] + 6048.08 prot_pool [cytoplasm] => triglyceride (1-18:1, 2-16:1, 3-16:1) [endoplasmic reticulum membrane] + 1-acylglycerophosphoethanolamine (18:0) [endoplasmic reticulum membrane]. PE (1-18:0, 2-16:1) diacylglycerol (1-18:1, 2-16:1) acyltransferase, ER membrane (EC 2.3.1.158), encoded by LRO1.
- triglyceride (1-18:1, 2-16:1, 3-16:1) [endoplasmic reticulum membrane] => triglyceride (1-18:1, 2-16:1, 3-16:1) [lipid particle]. TAG (1-18:1, 2-16:1, 3-16:1) transport, ER membrane-lipid particle, no gene assigned.
- triglyceride (1-18:1, 2-16:1, 3-16:1) [lipid particle] + H2O [lipid particle] + 2.31972 prot_pool [cytoplasm] => H+ [lipid particle] + palmitoleate [lipid particle] + diglyceride (1-18:1, 2-16:1) [lipid particle]. TAG lipase (1-18:1, 2-16:1, 3-16:1), lipid particle (EC 3.1.1.-, 3.1.1.3), encoded by TGL4.
- triglyceride (1-18:1, 2-16:1, 3-16:1) [lipid particle] + H2O [lipid particle] + 1.66244 prot_pool [cytoplasm] => H+ [lipid particle] + palmitoleate [lipid particle] + diglyceride (1-18:1, 2-16:1) [lipid particle]. TAG lipase (1-18:1, 2-16:1, 3-16:1), lipid particle (EC 3.1.1.-, 3.1.1.3), encoded by TGL3.
- triglyceride (1-18:1, 2-16:1, 3-16:1) [lipid particle] + H2O [lipid particle] + 1.91319 prot_pool [cytoplasm] => H+ [lipid particle] + palmitoleate [lipid particle] + diglyceride (1-18:1, 2-16:1) [lipid particle]. TAG lipase (1-18:1, 2-16:1, 3-16:1), lipid particle (EC 3.1.1.-, 3.1.1.3), encoded by TGL5.
- triglyceride (1-18:1, 2-16:1, 3-16:1) [lipid particle] => triglyceride (1-18:1, 2-16:1, 3-16:1) [endoplasmic reticulum membrane]. TAG (1-18:1, 2-16:1, 3-16:1) transport, ER membrane-lipid particle (reversible), no gene assigned.
- triglyceride (1-18:1, 2-16:1, 3-16:1) [endoplasmic reticulum membrane] => 0.829342 triglyceride backbone [endoplasmic reticulum membrane] + 0.508826 C16:1 chain [cytoplasm] + 0.282467 C18:1 chain [cytoplasm]. triglyceride (1-18:1, 2-16:1, 3-16:1) [endoplasmic reticulum membrane] SLIME rxn, no gene assigned.
- triglyceride (1-18:1, 2-18:1, 3-16:1) [endoplasmic reticulum membrane] + 1-acylglycerophosphoethanolamine (18:0) [endoplasmic reticulum membrane] + 6048.08 prot_pool [cytoplasm] => diglyceride (1-18:1, 2-18:1) [endoplasmic reticulum membrane] + phosphatidylethanolamine (1-18:0, 2-16:1) [endoplasmic reticulum membrane]. PE (1-18:0, 2-16:1) diacylglycerol (1-18:1, 2-18:1) acyltransferase, ER membrane (reversible) (EC 2.3.1.158), encoded by LRO1.
- palmitoyl-CoA [endoplasmic reticulum membrane] + diglyceride (1-18:1, 2-18:1) [endoplasmic reticulum membrane] + 21.6223 prot_pool [cytoplasm] => coenzyme A [endoplasmic reticulum membrane] + triglyceride (1-18:1, 2-18:1, 3-16:0) [endoplasmic reticulum membrane]. diacylglycerol acyltransferase (1-18:1, 2-18:1, 3-16:0), ER membrane (EC 2.3.1.20, 2.3.1.22, 2.3.1.26), encoded by ARE1.
- triglyceride (1-18:1, 2-18:1, 3-16:0) [endoplasmic reticulum membrane] => triglyceride (1-18:1, 2-18:1, 3-16:0) [lipid particle]. TAG (1-18:1, 2-18:1, 3-16:0) transport, ER membrane-lipid particle, no gene assigned.
- triglyceride (1-18:1, 2-18:1, 3-16:0) [lipid particle] + H2O [lipid particle] + 0.977575 prot_pool [cytoplasm] => H+ [lipid particle] + palmitate [lipid particle] + diglyceride (1-18:1, 2-18:1) [lipid particle]. TAG lipase (1-18:1, 2-18:1, 3-16:0), lipid particle (EC 3.1.1.-, 3.1.1.3), encoded by LDH1.
- palmitoyl-CoA [lipid particle] + diglyceride (1-18:1, 2-18:1) [lipid particle] + 14.4055 prot_pool [cytoplasm] => coenzyme A [lipid particle] + triglyceride (1-18:1, 2-18:1, 3-16:0) [lipid particle]. diacylglycerol acyltransferase (1-18:1, 2-18:1, 3-16:0), lipid particle (EC 2.3.1.20, 2.3.1.22), encoded by DGA1.
- triglyceride (1-18:1, 2-18:1, 3-16:0) [lipid particle] + H2O [lipid particle] + 2.31972 prot_pool [cytoplasm] => H+ [lipid particle] + palmitate [lipid particle] + diglyceride (1-18:1, 2-18:1) [lipid particle]. TAG lipase (1-18:1, 2-18:1, 3-16:0), lipid particle (EC 3.1.1.-, 3.1.1.3), encoded by TGL4.
- palmitoleoyl-CoA(4-) [lipid particle] + diglyceride (1-18:1, 2-18:1) [lipid particle] + 14.4055 prot_pool [cytoplasm] => coenzyme A [lipid particle] + triglyceride (1-18:1, 2-18:1, 3-16:1) [lipid particle]. diacylglycerol acyltransferase (1-18:1, 2-18:1, 3-16:1), lipid particle (EC 2.3.1.20, 2.3.1.22), encoded by DGA1.
- triglyceride (1-18:1, 2-18:1, 3-16:1) [lipid particle] + H2O [lipid particle] + 0.977575 prot_pool [cytoplasm] => H+ [lipid particle] + palmitoleate [lipid particle] + diglyceride (1-18:1, 2-18:1) [lipid particle]. TAG lipase (1-18:1, 2-18:1, 3-16:1), lipid particle (EC 3.1.1.-, 3.1.1.3), encoded by LDH1.
- stearoyl-CoA [lipid particle] + diglyceride (1-18:1, 2-18:1) [lipid particle] + 14.4055 prot_pool [cytoplasm] => coenzyme A [lipid particle] + triglyceride (1-18:1, 2-18:1, 3-18:0) [lipid particle]. diacylglycerol acyltransferase (1-18:1, 2-18:1, 3-18:0), lipid particle (EC 2.3.1.20, 2.3.1.22), encoded by DGA1.
- triglyceride (1-18:1, 2-18:1, 3-18:0) [lipid particle] + H2O [lipid particle] + 0.977575 prot_pool [cytoplasm] => H+ [lipid particle] + stearate [lipid particle] + diglyceride (1-18:1, 2-18:1) [lipid particle]. TAG lipase (1-18:1, 2-18:1, 3-18:0), lipid particle (EC 3.1.1.-, 3.1.1.3), encoded by LDH1.
- oleoyl-CoA [lipid particle] + diglyceride (1-18:1, 2-18:1) [lipid particle] + 14.4055 prot_pool [cytoplasm] => coenzyme A [lipid particle] + triglyceride (1-18:1, 2-18:1, 3-18:1) [lipid particle]. diacylglycerol acyltransferase (1-18:1, 2-18:1, 3-18:1), lipid particle (EC 2.3.1.20, 2.3.1.22), encoded by DGA1.
- triglyceride (1-18:1, 2-18:1, 3-18:1) [lipid particle] + H2O [lipid particle] + 0.977575 prot_pool [cytoplasm] => H+ [lipid particle] + oleate [lipid particle] + diglyceride (1-18:1, 2-18:1) [lipid particle]. TAG lipase (1-18:1, 2-18:1, 3-18:1), lipid particle (EC 3.1.1.-, 3.1.1.3), encoded by LDH1.
- diglyceride (1-18:1, 2-18:1) [lipid particle] + H2O [lipid particle] + 1.66244 prot_pool [cytoplasm] => H+ [lipid particle] + oleate [lipid particle] + 1-monoglyceride (18:1) [lipid particle]. DAG lipase (1-18:1, 2-18:1), lipid particle (EC 3.1.1.3), encoded by TGL3.
- diglyceride (1-18:1, 2-18:1) [lipid particle] => diglyceride (1-18:1, 2-18:1) [cytoplasm]. diglyceride (1-18:1, 2-18:1) transport, cytoplasm-lipid particle (reversible), no gene assigned.
- diglyceride (1-18:1, 2-18:1) [cytoplasm] => diglyceride (1-18:1, 2-18:1) [endoplasmic reticulum membrane]. diglyceride (1-18:1, 2-18:1) transport, cytoplasm-ER membrane, no gene assigned.
- palmitoyl-CoA [endoplasmic reticulum membrane] + diglyceride (1-18:1, 2-18:1) [endoplasmic reticulum membrane] + 22.3499 prot_pool [cytoplasm] => coenzyme A [endoplasmic reticulum membrane] + triglyceride (1-18:1, 2-18:1, 3-16:0) [endoplasmic reticulum membrane]. diacylglycerol acyltransferase (1-18:1, 2-18:1, 3-16:0), ER membrane (EC 2.3.1.20, 2.3.1.22, 2.3.1.26), encoded by ARE2.
- triglyceride (1-18:1, 2-18:1, 3-16:0) [endoplasmic reticulum membrane] => 0.859411 triglyceride backbone [endoplasmic reticulum membrane] + 0.256429 C16:0 chain [cytoplasm] + 0.564934 C18:1 chain [cytoplasm]. triglyceride (1-18:1, 2-18:1, 3-16:0) [endoplasmic reticulum membrane] SLIME rxn, no gene assigned.
- palmitoyl-CoA [endoplasmic reticulum membrane] + diglyceride (1-18:1, 2-18:1) [endoplasmic reticulum membrane] + 14.4055 prot_pool [cytoplasm] => coenzyme A [endoplasmic reticulum membrane] + triglyceride (1-18:1, 2-18:1, 3-16:0) [endoplasmic reticulum membrane]. diacylglycerol acyltransferase (1-18:1, 2-18:1, 3-16:0), ER membrane (EC 2.3.1.20, 2.3.1.22, 2.3.1.26), encoded by DGA1.
- palmitoleoyl-CoA(4-) [endoplasmic reticulum membrane] + diglyceride (1-18:1, 2-18:1) [endoplasmic reticulum membrane] + 21.6223 prot_pool [cytoplasm] => coenzyme A [endoplasmic reticulum membrane] + triglyceride (1-18:1, 2-18:1, 3-16:1) [endoplasmic reticulum membrane]. diacylglycerol acyltransferase (1-18:1, 2-18:1, 3-16:1), ER membrane (EC 2.3.1.20, 2.3.1.22, 2.3.1.26), encoded by ARE1.
- triglyceride (1-18:1, 2-18:1, 3-16:1) [endoplasmic reticulum membrane] + 1-acylglycerophosphoethanolamine (16:0) [endoplasmic reticulum membrane] + 6048.08 prot_pool [cytoplasm] => diglyceride (1-18:1, 2-18:1) [endoplasmic reticulum membrane] + phosphatidylethanolamine (1-16:0, 2-16:1) [endoplasmic reticulum membrane]. PE (1-16:0, 2-16:1) diacylglycerol (1-18:1, 2-18:1) acyltransferase, ER membrane (reversible) (EC 2.3.1.158), encoded by LRO1.
- palmitoleoyl-CoA(4-) [endoplasmic reticulum membrane] + diglyceride (1-18:1, 2-18:1) [endoplasmic reticulum membrane] + 22.3499 prot_pool [cytoplasm] => coenzyme A [endoplasmic reticulum membrane] + triglyceride (1-18:1, 2-18:1, 3-16:1) [endoplasmic reticulum membrane]. diacylglycerol acyltransferase (1-18:1, 2-18:1, 3-16:1), ER membrane (EC 2.3.1.20, 2.3.1.22, 2.3.1.26), encoded by ARE2.
- triglyceride (1-18:1, 2-18:1, 3-16:1) [endoplasmic reticulum membrane] + 1-acylglycerophosphoethanolamine (16:1) [endoplasmic reticulum membrane] + 6048.08 prot_pool [cytoplasm] => diglyceride (1-18:1, 2-18:1) [endoplasmic reticulum membrane] + phosphatidylethanolamine (1-16:1, 2-16:1) [endoplasmic reticulum membrane]. PE (1-16:1, 2-16:1) diacylglycerol (1-18:1, 2-18:1) acyltransferase, ER membrane (reversible) (EC 2.3.1.158), encoded by LRO1.
- palmitoleoyl-CoA(4-) [endoplasmic reticulum membrane] + diglyceride (1-18:1, 2-18:1) [endoplasmic reticulum membrane] + 14.4055 prot_pool [cytoplasm] => coenzyme A [endoplasmic reticulum membrane] + triglyceride (1-18:1, 2-18:1, 3-16:1) [endoplasmic reticulum membrane]. diacylglycerol acyltransferase (1-18:1, 2-18:1, 3-16:1), ER membrane (EC 2.3.1.20, 2.3.1.22, 2.3.1.26), encoded by DGA1.
- triglyceride (1-18:1, 2-18:1, 3-16:1) [endoplasmic reticulum membrane] + 1-acylglycerophosphoethanolamine (18:1) [endoplasmic reticulum membrane] + 6048.08 prot_pool [cytoplasm] => diglyceride (1-18:1, 2-18:1) [endoplasmic reticulum membrane] + phosphatidylethanolamine (1-18:1, 2-16:1) [endoplasmic reticulum membrane]. PE (1-18:1, 2-16:1) diacylglycerol (1-18:1, 2-18:1) acyltransferase, ER membrane (reversible) (EC 2.3.1.158), encoded by LRO1.
- stearoyl-CoA [endoplasmic reticulum membrane] + diglyceride (1-18:1, 2-18:1) [endoplasmic reticulum membrane] + 21.6223 prot_pool [cytoplasm] => coenzyme A [endoplasmic reticulum membrane] + triglyceride (1-18:1, 2-18:1, 3-18:0) [endoplasmic reticulum membrane]. diacylglycerol acyltransferase (1-18:1, 2-18:1, 3-18:0), ER membrane (EC 2.3.1.20, 2.3.1.22, 2.3.1.26), encoded by ARE1.
- triglyceride (1-18:1, 2-18:1, 3-18:0) [endoplasmic reticulum membrane] => triglyceride (1-18:1, 2-18:1, 3-18:0) [lipid particle]. TAG (1-18:1, 2-18:1, 3-18:0) transport, ER membrane-lipid particle, no gene assigned.
- triglyceride (1-18:1, 2-18:1, 3-18:0) [lipid particle] + H2O [lipid particle] + 2.31972 prot_pool [cytoplasm] => H+ [lipid particle] + stearate [lipid particle] + diglyceride (1-18:1, 2-18:1) [lipid particle]. TAG lipase (1-18:1, 2-18:1, 3-18:0), lipid particle (EC 3.1.1.-, 3.1.1.3), encoded by TGL4.
- triglyceride (1-18:1, 2-18:1, 3-18:0) [lipid particle] + H2O [lipid particle] + 1.66244 prot_pool [cytoplasm] => H+ [lipid particle] + stearate [lipid particle] + diglyceride (1-18:1, 2-18:1) [lipid particle]. TAG lipase (1-18:1, 2-18:1, 3-18:0), lipid particle (EC 3.1.1.-, 3.1.1.3), encoded by TGL3.
- triglyceride (1-18:1, 2-18:1, 3-18:0) [lipid particle] + H2O [lipid particle] + 1.91319 prot_pool [cytoplasm] => H+ [lipid particle] + stearate [lipid particle] + diglyceride (1-18:1, 2-18:1) [lipid particle]. TAG lipase (1-18:1, 2-18:1, 3-18:0), lipid particle (EC 3.1.1.-, 3.1.1.3), encoded by TGL5.
- triglyceride (1-18:1, 2-18:1, 3-18:0) [lipid particle] => triglyceride (1-18:1, 2-18:1, 3-18:0) [endoplasmic reticulum membrane]. TAG (1-18:1, 2-18:1, 3-18:0) transport, ER membrane-lipid particle (reversible), no gene assigned.
- triglyceride (1-18:1, 2-18:1, 3-18:0) [endoplasmic reticulum membrane] => 0.887465 triglyceride backbone [endoplasmic reticulum membrane] + 0.284483 C18:0 chain [cytoplasm] + 0.564934 C18:1 chain [cytoplasm]. triglyceride (1-18:1, 2-18:1, 3-18:0) [endoplasmic reticulum membrane] SLIME rxn, no gene assigned.
- stearoyl-CoA [endoplasmic reticulum membrane] + diglyceride (1-18:1, 2-18:1) [endoplasmic reticulum membrane] + 22.3499 prot_pool [cytoplasm] => coenzyme A [endoplasmic reticulum membrane] + triglyceride (1-18:1, 2-18:1, 3-18:0) [endoplasmic reticulum membrane]. diacylglycerol acyltransferase (1-18:1, 2-18:1, 3-18:0), ER membrane (EC 2.3.1.20, 2.3.1.22, 2.3.1.26), encoded by ARE2.
- stearoyl-CoA [endoplasmic reticulum membrane] + diglyceride (1-18:1, 2-18:1) [endoplasmic reticulum membrane] + 14.4055 prot_pool [cytoplasm] => coenzyme A [endoplasmic reticulum membrane] + triglyceride (1-18:1, 2-18:1, 3-18:0) [endoplasmic reticulum membrane]. diacylglycerol acyltransferase (1-18:1, 2-18:1, 3-18:0), ER membrane (EC 2.3.1.20, 2.3.1.22, 2.3.1.26), encoded by DGA1.
- oleoyl-CoA [endoplasmic reticulum membrane] + diglyceride (1-18:1, 2-18:1) [endoplasmic reticulum membrane] + 21.6223 prot_pool [cytoplasm] => coenzyme A [endoplasmic reticulum membrane] + triglyceride (1-18:1, 2-18:1, 3-18:1) [endoplasmic reticulum membrane]. diacylglycerol acyltransferase (1-18:1, 2-18:1, 3-18:1), ER membrane (EC 2.3.1.20, 2.3.1.22, 2.3.1.26), encoded by ARE1.
- triglyceride (1-18:1, 2-18:1, 3-18:1) [endoplasmic reticulum membrane] + 1-acylglycerophosphoethanolamine (16:0) [endoplasmic reticulum membrane] + 6048.08 prot_pool [cytoplasm] => diglyceride (1-18:1, 2-18:1) [endoplasmic reticulum membrane] + phosphatidylethanolamine (1-16:0, 2-18:1) [endoplasmic reticulum membrane]. PE (1-16:0, 2-18:1) diacylglycerol (1-18:1, 2-18:1) acyltransferase, ER membrane (reversible) (EC 2.3.1.158), encoded by LRO1.
- oleoyl-CoA [endoplasmic reticulum membrane] + diglyceride (1-18:1, 2-18:1) [endoplasmic reticulum membrane] + 22.3499 prot_pool [cytoplasm] => coenzyme A [endoplasmic reticulum membrane] + triglyceride (1-18:1, 2-18:1, 3-18:1) [endoplasmic reticulum membrane]. diacylglycerol acyltransferase (1-18:1, 2-18:1, 3-18:1), ER membrane (EC 2.3.1.20, 2.3.1.22, 2.3.1.26), encoded by ARE2.